A KEGG organism pathway
Organism: Achromobacter xylosoxidans A8 (Prokaryotes > Bacteria > Betaproteobacteria > Achromobacter) (part 1 of 10)
Derived from the reference map by orthology, which does not show that the pathway is active here.

Reaction sequence 1
1. Acetyl-[acyl-carrier protein] + Malonyl-[acyl-carrier protein] <=> Acetoacetyl-[acp]. Acetyl-[acyl-carrier protein] + Malonyl-[acyl-carrier protein] <=> Acetoacetyl-[acp] + CO2 + Acyl-carrier protein (R04355, EC 2.3.1.179, 2.3.1.41). Catalysed by 3-oxoacyl-[acyl-carrier-protein] synthase I: AXYL_02348; 3-oxoacyl-[acyl-carrier-protein] synthase II: fabF (AXYL_01549), AXYL_02345.
2. Acetoacetyl-[acp] <=> (3R)-3-Hydroxybutanoyl-[acyl-carrier protein]. (3R)-3-Hydroxybutanoyl-[acyl-carrier protein] + NADP+ <=> Acetoacetyl-[acp] + NADPH + H+ (R04533, EC 1.1.1.100). Catalysed by 3-oxoacyl-[acyl-carrier protein] reductase: fabG1 (AXYL_00259), AXYL_00522, phbB1 (AXYL_00540), AXYL_00804, AXYL_00847, fabG2 (AXYL_01547), fabG3 (AXYL_01697), fabG5 (AXYL_02346), AXYL_02490, AXYL_02609, AXYL_02888, fabG6 (AXYL_03000), fabG7 (AXYL_03433), AXYL_03788, AXYL_03872, AXYL_04183, AXYL_04787, AXYL_04869, fabG8 (AXYL_04943), fabG9 (AXYL_05472), AXYL_05809, AXYL_05924, AXYL_05949, AXYL_06098.
3. (3R)-3-Hydroxybutanoyl-[acyl-carrier protein] <=> But-2-enoyl-[acyl-carrier protein]. (3R)-3-Hydroxybutanoyl-[acyl-carrier protein] <=> But-2-enoyl-[acyl-carrier protein] + H2O (R04428, EC 4.2.1.59). Catalysed by 3-hydroxyacyl-[acyl-carrier-protein] dehydratase: fabZ (AXYL_02812).
4. But-2-enoyl-[acyl-carrier protein] <=> Butyryl-[acp]. Butyryl-[acp] + NAD+ <=> But-2-enoyl-[acyl-carrier protein] + NADH + H+ (R04429, EC 1.3.1.9). Catalysed by enoyl-[acyl-carrier protein] reductase I: AXYL_00692, AXYL_05113; enoyl-[acyl-carrier protein] reductase / trans-2-enoyl-CoA reductase (NAD+): AXYL_03392. Alternatively: Butyryl-[acp] + NADP+ <=> But-2-enoyl-[acyl-carrier protein] + NADPH + H+ (R04430, EC 1.3.1.10). Catalysed by enoyl-[acyl-carrier protein] reductase I: AXYL_00692, AXYL_05113.
5. Butyryl-[acp] + Malonyl-[acyl-carrier protein] <=> 3-Oxohexanoyl-[acp]. Butyryl-[acp] + Malonyl-[acyl-carrier protein] <=> 3-Oxohexanoyl-[acp] + CO2 + Acyl-carrier protein (R04952, EC 2.3.1.179, 2.3.1.41). Catalysed by 3-oxoacyl-[acyl-carrier-protein] synthase I: AXYL_02348; 3-oxoacyl-[acyl-carrier-protein] synthase II: fabF, AXYL_02345.
6. 3-Oxohexanoyl-[acp] <=> (3R)-3-Hydroxyhexanoyl-[acyl-carrier protein]. (3R)-3-Hydroxyhexanoyl-[acyl-carrier protein] + NADP+ <=> 3-Oxohexanoyl-[acp] + NADPH + H+ (R04953, EC 1.1.1.100). Catalysed by 3-oxoacyl-[acyl-carrier protein] reductase: fabG1, AXYL_00522, phbB1, AXYL_00804, AXYL_00847, fabG2, fabG3, fabG5, AXYL_02490, AXYL_02609, AXYL_02888, fabG6, fabG7, AXYL_03788, AXYL_03872, AXYL_04183, AXYL_04787, AXYL_04869, fabG8, fabG9, AXYL_05809, AXYL_05924, AXYL_05949, AXYL_06098.
7. (3R)-3-Hydroxyhexanoyl-[acyl-carrier protein] <=> trans-Hex-2-enoyl-[acp]. (3R)-3-Hydroxyhexanoyl-[acyl-carrier protein] <=> trans-Hex-2-enoyl-[acp] + H2O (R04954, EC 4.2.1.59). Catalysed by 3-hydroxyacyl-[acyl-carrier-protein] dehydratase: fabZ.
8. trans-Hex-2-enoyl-[acp] <=> Hexanoyl-[acp]. Hexanoyl-[acp] + NAD+ <=> trans-Hex-2-enoyl-[acp] + NADH + H+ (R04955, EC 1.3.1.9). Catalysed by enoyl-[acyl-carrier protein] reductase I: AXYL_00692, AXYL_05113; enoyl-[acyl-carrier protein] reductase / trans-2-enoyl-CoA reductase (NAD+): AXYL_03392. Alternatively: Hexanoyl-[acp] + NADP+ <=> trans-Hex-2-enoyl-[acp] + NADPH + H+ (R04956, EC 1.3.1.10). Catalysed by enoyl-[acyl-carrier protein] reductase I: AXYL_00692, AXYL_05113.
9. Hexanoyl-[acp] + Malonyl-[acyl-carrier protein] <=> 3-Oxooctanoyl-[acp]. Hexanoyl-[acp] + Malonyl-[acyl-carrier protein] <=> 3-Oxooctanoyl-[acp] + CO2 + Acyl-carrier protein (R04957, EC 2.3.1.179, 2.3.1.41). Catalysed by 3-oxoacyl-[acyl-carrier-protein] synthase I: AXYL_02348; 3-oxoacyl-[acyl-carrier-protein] synthase II: fabF, AXYL_02345.
10. 3-Oxooctanoyl-[acp] <=> (3R)-3-Hydroxyoctanoyl-[acyl-carrier protein]. (3R)-3-Hydroxyoctanoyl-[acyl-carrier protein] + NADP+ <=> 3-Oxooctanoyl-[acp] + NADPH + H+ (R04536, EC 1.1.1.100). Catalysed by 3-oxoacyl-[acyl-carrier protein] reductase: fabG1, AXYL_00522, phbB1, AXYL_00804, AXYL_00847, fabG2, fabG3, fabG5, AXYL_02490, AXYL_02609, AXYL_02888, fabG6, fabG7, AXYL_03788, AXYL_03872, AXYL_04183, AXYL_04787, AXYL_04869, fabG8, fabG9, AXYL_05809, AXYL_05924, AXYL_05949, AXYL_06098.
11. (3R)-3-Hydroxyoctanoyl-[acyl-carrier protein] <=> trans-Oct-2-enoyl-[acp]. (3R)-3-Hydroxyoctanoyl-[acyl-carrier protein] <=> trans-Oct-2-enoyl-[acp] + H2O (R04537, EC 4.2.1.59). Catalysed by 3-hydroxyacyl-[acyl-carrier-protein] dehydratase: fabZ.
12. trans-Oct-2-enoyl-[acp] <=> Octanoyl-[acp]. Octanoyl-[acp] + NAD+ <=> trans-Oct-2-enoyl-[acp] + NADH + H+ (R04958, EC 1.3.1.9). Catalysed by enoyl-[acyl-carrier protein] reductase I: AXYL_00692, AXYL_05113; enoyl-[acyl-carrier protein] reductase / trans-2-enoyl-CoA reductase (NAD+): AXYL_03392. Alternatively: Octanoyl-[acp] + NADP+ <=> trans-Oct-2-enoyl-[acp] + NADPH + H+ (R04959, EC 1.3.1.10). Catalysed by enoyl-[acyl-carrier protein] reductase I: AXYL_00692, AXYL_05113.
13. Octanoyl-[acp] + Malonyl-[acyl-carrier protein] <=> 3-Oxodecanoyl-[acp]. Octanoyl-[acp] + Malonyl-[acyl-carrier protein] <=> 3-Oxodecanoyl-[acp] + CO2 + Acyl-carrier protein (R04960, EC 2.3.1.179, 2.3.1.41). Catalysed by 3-oxoacyl-[acyl-carrier-protein] synthase I: AXYL_02348; 3-oxoacyl-[acyl-carrier-protein] synthase II: fabF, AXYL_02345.
14. 3-Oxodecanoyl-[acp] <=> (3R)-3-Hydroxydecanoyl-[acyl-carrier protein]. (3R)-3-Hydroxydecanoyl-[acyl-carrier protein] + NADP+ <=> 3-Oxodecanoyl-[acp] + NADPH (R04534, EC 1.1.1.100). Catalysed by 3-oxoacyl-[acyl-carrier protein] reductase: fabG1, AXYL_00522, phbB1, AXYL_00804, AXYL_00847, fabG2, fabG3, fabG5, AXYL_02490, AXYL_02609, AXYL_02888, fabG6, fabG7, AXYL_03788, AXYL_03872, AXYL_04183, AXYL_04787, AXYL_04869, fabG8, fabG9, AXYL_05809, AXYL_05924, AXYL_05949, AXYL_06098.
15. (3R)-3-Hydroxydecanoyl-[acyl-carrier protein] <=> trans-Dec-2-enoyl-[acp]. (3R)-3-Hydroxydecanoyl-[acyl-carrier protein] <=> trans-Dec-2-enoyl-[acp] + H2O (R04535, EC 4.2.1.59). Catalysed by 3-hydroxyacyl-[acyl-carrier-protein] dehydratase: fabZ.
16. trans-Dec-2-enoyl-[acp] <=> Decanoyl-[acp]. Decanoyl-[acp] + NAD+ <=> trans-Dec-2-enoyl-[acp] + NADH + H+ (R04961, EC 1.3.1.9). Catalysed by enoyl-[acyl-carrier protein] reductase I: AXYL_00692, AXYL_05113; enoyl-[acyl-carrier protein] reductase / trans-2-enoyl-CoA reductase (NAD+): AXYL_03392. Alternatively: Decanoyl-[acp] + NADP+ <=> trans-Dec-2-enoyl-[acp] + NADPH + H+ (R04962, EC 1.3.1.10). Catalysed by enoyl-[acyl-carrier protein] reductase I: AXYL_00692, AXYL_05113.
17. Decanoyl-[acp] + Malonyl-[acyl-carrier protein] <=> 3-Oxododecanoyl-[acp]. Decanoyl-[acp] + Malonyl-[acyl-carrier protein] <=> 3-Oxododecanoyl-[acp] + CO2 + Acyl-carrier protein (R04963, EC 2.3.1.179, 2.3.1.41). Catalysed by 3-oxoacyl-[acyl-carrier-protein] synthase I: AXYL_02348; 3-oxoacyl-[acyl-carrier-protein] synthase II: fabF, AXYL_02345.
18. 3-Oxododecanoyl-[acp] <=> (3R)-3-Hydroxydodecanoyl-[acyl-carrier protein]. (3R)-3-Hydroxydodecanoyl-[acyl-carrier protein] + NADP+ <=> 3-Oxododecanoyl-[acp] + NADPH + H+ (R04964, EC 1.1.1.100). Catalysed by 3-oxoacyl-[acyl-carrier protein] reductase: fabG1, AXYL_00522, phbB1, AXYL_00804, AXYL_00847, fabG2, fabG3, fabG5, AXYL_02490, AXYL_02609, AXYL_02888, fabG6, fabG7, AXYL_03788, AXYL_03872, AXYL_04183, AXYL_04787, AXYL_04869, fabG8, fabG9, AXYL_05809, AXYL_05924, AXYL_05949, AXYL_06098.
19. (3R)-3-Hydroxydodecanoyl-[acyl-carrier protein] <=> trans-Dodec-2-enoyl-[acp]. (3R)-3-Hydroxydodecanoyl-[acyl-carrier protein] <=> trans-Dodec-2-enoyl-[acp] + H2O (R04965, EC 4.2.1.59). Catalysed by 3-hydroxyacyl-[acyl-carrier-protein] dehydratase: fabZ.
20. trans-Dodec-2-enoyl-[acp] <=> Dodecanoyl-[acyl-carrier protein]. Dodecanoyl-[acyl-carrier protein] + NAD+ <=> trans-Dodec-2-enoyl-[acp] + NADH + H+ (R04724, EC 1.3.1.9). Catalysed by enoyl-[acyl-carrier protein] reductase I: AXYL_00692, AXYL_05113; enoyl-[acyl-carrier protein] reductase / trans-2-enoyl-CoA reductase (NAD+): AXYL_03392. Alternatively: Dodecanoyl-[acyl-carrier protein] + NADP+ <=> trans-Dodec-2-enoyl-[acp] + NADPH + H+ (R04725, EC 1.3.1.10). Catalysed by enoyl-[acyl-carrier protein] reductase I: AXYL_00692, AXYL_05113.
21. Dodecanoyl-[acyl-carrier protein] + Malonyl-[acyl-carrier protein] <=> 3-Oxotetradecanoyl-[acp]. Dodecanoyl-[acyl-carrier protein] + Malonyl-[acyl-carrier protein] <=> 3-Oxotetradecanoyl-[acp] + CO2 + Acyl-carrier protein (R04726, EC 2.3.1.179, 2.3.1.41). Catalysed by 3-oxoacyl-[acyl-carrier-protein] synthase I: AXYL_02348; 3-oxoacyl-[acyl-carrier-protein] synthase II: fabF, AXYL_02345.
22. 3-Oxotetradecanoyl-[acp] <=> (3R)-3-Hydroxytetradecanoyl-[acyl-carrier protein]. (3R)-3-Hydroxytetradecanoyl-[acyl-carrier protein] + NADP+ <=> 3-Oxotetradecanoyl-[acp] + NADPH + H+ (R04566, EC 1.1.1.100). Catalysed by 3-oxoacyl-[acyl-carrier protein] reductase: fabG1, AXYL_00522, phbB1, AXYL_00804, AXYL_00847, fabG2, fabG3, fabG5, AXYL_02490, AXYL_02609, AXYL_02888, fabG6, fabG7, AXYL_03788, AXYL_03872, AXYL_04183, AXYL_04787, AXYL_04869, fabG8, fabG9, AXYL_05809, AXYL_05924, AXYL_05949, AXYL_06098.
23. (3R)-3-Hydroxytetradecanoyl-[acyl-carrier protein] <=> trans-Tetradec-2-enoyl-[acp]. (3R)-3-Hydroxytetradecanoyl-[acyl-carrier protein] <=> trans-Tetradec-2-enoyl-[acp] + H2O (R04568, EC 4.2.1.59). Catalysed by 3-hydroxyacyl-[acyl-carrier-protein] dehydratase: fabZ.
24. trans-Tetradec-2-enoyl-[acp] <=> Tetradecanoyl-[acp]. Tetradecanoyl-[acp] + NAD+ <=> trans-Tetradec-2-enoyl-[acp] + NADH + H+ (R04966, EC 1.3.1.9). Catalysed by enoyl-[acyl-carrier protein] reductase I: AXYL_00692, AXYL_05113; enoyl-[acyl-carrier protein] reductase / trans-2-enoyl-CoA reductase (NAD+): AXYL_03392. Alternatively: Tetradecanoyl-[acp] + NADP+ <=> trans-Tetradec-2-enoyl-[acp] + NADPH + H+ (R04967, EC 1.3.1.10). Catalysed by enoyl-[acyl-carrier protein] reductase I: AXYL_00692, AXYL_05113.
25. Tetradecanoyl-[acp] + Malonyl-[acyl-carrier protein] <=> 3-Oxohexadecanoyl-[acp]. Tetradecanoyl-[acp] + Malonyl-[acyl-carrier protein] <=> 3-Oxohexadecanoyl-[acp] + CO2 + Acyl-carrier protein (R04968, EC 2.3.1.179, 2.3.1.41). Catalysed by 3-oxoacyl-[acyl-carrier-protein] synthase I: AXYL_02348; 3-oxoacyl-[acyl-carrier-protein] synthase II: fabF, AXYL_02345.
26. 3-Oxohexadecanoyl-[acp] <=> (3R)-3-Hydroxypalmitoyl-[acyl-carrier protein]. (3R)-3-Hydroxypalmitoyl-[acyl-carrier protein] + NADP+ <=> 3-Oxohexadecanoyl-[acp] + NADPH + H+ (R04543, EC 1.1.1.100). Catalysed by 3-oxoacyl-[acyl-carrier protein] reductase: fabG1, AXYL_00522, phbB1, AXYL_00804, AXYL_00847, fabG2, fabG3, fabG5, AXYL_02490, AXYL_02609, AXYL_02888, fabG6, fabG7, AXYL_03788, AXYL_03872, AXYL_04183, AXYL_04787, AXYL_04869, fabG8, fabG9, AXYL_05809, AXYL_05924, AXYL_05949, AXYL_06098.
27. (3R)-3-Hydroxypalmitoyl-[acyl-carrier protein] <=> trans-Hexadec-2-enoyl-[acp]. (3R)-3-Hydroxypalmitoyl-[acyl-carrier protein] <=> trans-Hexadec-2-enoyl-[acp] + H2O (R04544, EC 4.2.1.59). Catalysed by 3-hydroxyacyl-[acyl-carrier-protein] dehydratase: fabZ.
28. trans-Hexadec-2-enoyl-[acp] <=> Hexadecanoyl-[acp]. Hexadecanoyl-[acp] + NAD+ <=> trans-Hexadec-2-enoyl-[acp] + NADH + H+ (R04969, EC 1.3.1.9). Catalysed by enoyl-[acyl-carrier protein] reductase I: AXYL_00692, AXYL_05113; enoyl-[acyl-carrier protein] reductase / trans-2-enoyl-CoA reductase (NAD+): AXYL_03392. Alternatively: Hexadecanoyl-[acp] + NADP+ <=> trans-Hexadec-2-enoyl-[acp] + NADPH + H+ (R04970, EC 1.3.1.10). Catalysed by enoyl-[acyl-carrier protein] reductase I: AXYL_00692, AXYL_05113.

Reaction sequence 2
1. Palmitoyl-CoA <=> trans-Hexadec-2-enoyl-CoA. Palmitoyl-CoA + FAD <=> trans-Hexadec-2-enoyl-CoA + FADH2 (R01279, EC 1.3.8.7, 1.3.8.8, 1.3.99.-). Catalysed by acyl-CoA dehydrogenase: AXYL_00587, AXYL_01702, AXYL_02149, acdC1 (AXYL_02788), AXYL_03352, AXYL_03879, AXYL_04767, AXYL_04780, AXYL_04897, AXYL_05225, AXYL_05797, AXYL_05836; long-chain-acyl-CoA dehydrogenase: AXYL_04786; acyl-CoA dehydrogenase: fadE1 (AXYL_00874), fadE2 (AXYL_04496).
2. trans-Hexadec-2-enoyl-CoA <=> (S)-3-Hydroxyhexadecanoyl-CoA. (S)-3-Hydroxyhexadecanoyl-CoA <=> trans-Hexadec-2-enoyl-CoA + H2O (R04738, EC 4.2.1.17). Catalysed by enoyl-CoA hydratase: fadB1 (AXYL_00367); 3-hydroxyacyl-CoA dehydrogenase / enoyl-CoA hydratase / 3-hydroxybutyryl-CoA epimerase: AXYL_04498.
3. (S)-3-Hydroxyhexadecanoyl-CoA <=> 3-Oxopalmitoyl-CoA. (S)-3-Hydroxyhexadecanoyl-CoA + NAD+ <=> 3-Oxopalmitoyl-CoA + NADH + H+ (R04737, EC 1.1.1.35). Catalysed by 3-hydroxyacyl-CoA dehydrogenase / enoyl-CoA hydratase / 3-hydroxybutyryl-CoA epimerase: AXYL_04498; 3-hydroxyacyl-CoA dehydrogenase: AXYL_03650, fadN (AXYL_04500), fadJ1 (AXYL_04661), fadJ2 (AXYL_05395), fadJ3 (AXYL_06691).
4. 3-Oxopalmitoyl-CoA <=> Tetradecanoyl-CoA + Acetyl-CoA. Tetradecanoyl-CoA + Acetyl-CoA <=> CoA + 3-Oxopalmitoyl-CoA (R03991, EC 2.3.1.16). Catalysed by acetyl-CoA acyltransferase: AXYL_03651, atoB1 (AXYL_03712), AXYL_03944, AXYL_04501.
5. Tetradecanoyl-CoA <=> trans-Tetradec-2-enoyl-CoA. Tetradecanoyl-CoA + FAD <=> trans-Tetradec-2-enoyl-CoA + FADH2 (R03990, EC 1.3.8.7, 1.3.8.8, 1.3.99.-). Catalysed by acyl-CoA dehydrogenase: AXYL_00587, AXYL_01702, AXYL_02149, acdC1, AXYL_03352, AXYL_03879, AXYL_04767, AXYL_04780, AXYL_04897, AXYL_05225, AXYL_05797, AXYL_05836; long-chain-acyl-CoA dehydrogenase: AXYL_04786; acyl-CoA dehydrogenase: fadE1, fadE2.
6. trans-Tetradec-2-enoyl-CoA <=> (S)-3-Hydroxytetradecanoyl-CoA. (S)-3-Hydroxytetradecanoyl-CoA <=> trans-Tetradec-2-enoyl-CoA + H2O (R04740, EC 4.2.1.17). Catalysed by enoyl-CoA hydratase: fadB1; 3-hydroxyacyl-CoA dehydrogenase / enoyl-CoA hydratase / 3-hydroxybutyryl-CoA epimerase: AXYL_04498.
7. (S)-3-Hydroxytetradecanoyl-CoA <=> 3-Oxotetradecanoyl-CoA. (S)-3-Hydroxytetradecanoyl-CoA + NAD+ <=> 3-Oxotetradecanoyl-CoA + NADH (R04739, EC 1.1.1.35). Catalysed by 3-hydroxyacyl-CoA dehydrogenase / enoyl-CoA hydratase / 3-hydroxybutyryl-CoA epimerase: AXYL_04498; 3-hydroxyacyl-CoA dehydrogenase: AXYL_03650, fadN, fadJ1, fadJ2, fadJ3.
8. 3-Oxotetradecanoyl-CoA <=> Lauroyl-CoA + Acetyl-CoA. Lauroyl-CoA + Acetyl-CoA <=> CoA + 3-Oxotetradecanoyl-CoA (R03858, EC 2.3.1.16). Catalysed by acetyl-CoA acyltransferase: AXYL_03651, atoB1, AXYL_03944, AXYL_04501.
9. Lauroyl-CoA <=> 2-trans-Dodecenoyl-CoA. Lauroyl-CoA + FAD <=> 2-trans-Dodecenoyl-CoA + FADH2 (R03857, EC 1.3.8.7, 1.3.8.8, 1.3.99.-). Catalysed by acyl-CoA dehydrogenase: AXYL_00587, AXYL_01702, AXYL_02149, acdC1, AXYL_03352, AXYL_03879, AXYL_04767, AXYL_04780, AXYL_04897, AXYL_05225, AXYL_05797, AXYL_05836; long-chain-acyl-CoA dehydrogenase: AXYL_04786; acyl-CoA dehydrogenase: fadE1, fadE2.
10. 2-trans-Dodecenoyl-CoA <=> (S)-3-Hydroxydodecanoyl-CoA. (S)-3-Hydroxydodecanoyl-CoA <=> 2-trans-Dodecenoyl-CoA + H2O (R04170, EC 4.2.1.17). Catalysed by enoyl-CoA hydratase: fadB1; 3-hydroxyacyl-CoA dehydrogenase / enoyl-CoA hydratase / 3-hydroxybutyryl-CoA epimerase: AXYL_04498.
11. (S)-3-Hydroxydodecanoyl-CoA <=> 3-Oxododecanoyl-CoA. (S)-3-Hydroxydodecanoyl-CoA + NAD+ <=> 3-Oxododecanoyl-CoA + NADH + H+ (R04741, EC 1.1.1.35). Catalysed by 3-hydroxyacyl-CoA dehydrogenase / enoyl-CoA hydratase / 3-hydroxybutyryl-CoA epimerase: AXYL_04498; 3-hydroxyacyl-CoA dehydrogenase: AXYL_03650, fadN, fadJ1, fadJ2, fadJ3.
12. 3-Oxododecanoyl-CoA <=> Decanoyl-CoA + Acetyl-CoA. Decanoyl-CoA + Acetyl-CoA <=> CoA + 3-Oxododecanoyl-CoA (R04742, EC 2.3.1.16). Catalysed by acetyl-CoA acyltransferase: AXYL_03651, atoB1, AXYL_03944, AXYL_04501.
13. Decanoyl-CoA <=> trans-Dec-2-enoyl-CoA. Decanoyl-CoA + FAD <=> trans-Dec-2-enoyl-CoA + FADH2 (R04754, EC 1.3.8.7, 1.3.8.8, 1.3.99.-). Catalysed by acyl-CoA dehydrogenase: AXYL_00587, AXYL_01702, AXYL_02149, acdC1, AXYL_03352, AXYL_03879, AXYL_04767, AXYL_04780, AXYL_04897, AXYL_05225, AXYL_05797, AXYL_05836; long-chain-acyl-CoA dehydrogenase: AXYL_04786; acyl-CoA dehydrogenase: fadE1, fadE2.
14. trans-Dec-2-enoyl-CoA <=> (S)-Hydroxydecanoyl-CoA. (S)-Hydroxydecanoyl-CoA <=> trans-Dec-2-enoyl-CoA + H2O (R04744, EC 4.2.1.17). Catalysed by enoyl-CoA hydratase: fadB1; 3-hydroxyacyl-CoA dehydrogenase / enoyl-CoA hydratase / 3-hydroxybutyryl-CoA epimerase: AXYL_04498.
15. (S)-Hydroxydecanoyl-CoA <=> 3-Oxodecanoyl-CoA. (S)-Hydroxydecanoyl-CoA + NAD+ <=> 3-Oxodecanoyl-CoA + NADH + H+ (R04743, EC 1.1.1.35). Catalysed by 3-hydroxyacyl-CoA dehydrogenase: AXYL_03650, fadN, fadJ1, fadJ2, fadJ3.
16. 3-Oxodecanoyl-CoA <=> Octanoyl-CoA + Acetyl-CoA. Octanoyl-CoA + Acetyl-CoA <=> CoA + 3-Oxodecanoyl-CoA (R03778, EC 2.3.1.16). Catalysed by acetyl-CoA acyltransferase: AXYL_03651, atoB1, AXYL_03944, AXYL_04501.
17. Octanoyl-CoA <=> trans-Oct-2-enoyl-CoA. Octanoyl-CoA + FAD <=> trans-Oct-2-enoyl-CoA + FADH2 (R03777, EC 1.3.8.7, 1.3.8.8, 1.3.99.-). Catalysed by acyl-CoA dehydrogenase: AXYL_00587, AXYL_01702, AXYL_02149, acdC1, AXYL_03352, AXYL_03879, AXYL_04767, AXYL_04780, AXYL_04897, AXYL_05225, AXYL_05797, AXYL_05836; long-chain-acyl-CoA dehydrogenase: AXYL_04786; acyl-CoA dehydrogenase: fadE1, fadE2.
18. trans-Oct-2-enoyl-CoA <=> (S)-3-Hydroxyoctanoyl-CoA. (S)-3-Hydroxyoctanoyl-CoA <=> trans-Oct-2-enoyl-CoA + H2O (R04746, EC 4.2.1.17). Catalysed by enoyl-CoA hydratase: fadB1; 3-hydroxyacyl-CoA dehydrogenase / enoyl-CoA hydratase / 3-hydroxybutyryl-CoA epimerase: AXYL_04498.
19. (S)-3-Hydroxyoctanoyl-CoA <=> 3-Oxooctanoyl-CoA. (S)-3-Hydroxyoctanoyl-CoA + NAD+ <=> 3-Oxooctanoyl-CoA + NADH + H+ (R04745, EC 1.1.1.35). Catalysed by 3-hydroxyacyl-CoA dehydrogenase / enoyl-CoA hydratase / 3-hydroxybutyryl-CoA epimerase: AXYL_04498; 3-hydroxyacyl-CoA dehydrogenase: AXYL_03650, fadN, fadJ1, fadJ2, fadJ3.
20. 3-Oxooctanoyl-CoA <=> Hexanoyl-CoA + Acetyl-CoA. Hexanoyl-CoA + Acetyl-CoA <=> CoA + 3-Oxooctanoyl-CoA (R04747, EC 2.3.1.16). Catalysed by acetyl-CoA acyltransferase: AXYL_03651, atoB1, AXYL_03944, AXYL_04501.
21. Hexanoyl-CoA <=> trans-Hex-2-enoyl-CoA. Hexanoyl-CoA + FAD <=> trans-Hex-2-enoyl-CoA + FADH2 (R04751, EC 1.3.8.1, 1.3.8.7, 1.3.8.8, 1.3.99.-). Catalysed by butyryl-CoA dehydrogenase: acdC2 (AXYL_03469); acyl-CoA dehydrogenase: AXYL_00587, AXYL_01702, AXYL_02149, acdC1, AXYL_03352, AXYL_03879, AXYL_04767, AXYL_04780, AXYL_04897, AXYL_05225, AXYL_05797, AXYL_05836; long-chain-acyl-CoA dehydrogenase: AXYL_04786; acyl-CoA dehydrogenase: fadE1, fadE2.
22. trans-Hex-2-enoyl-CoA <=> (S)-Hydroxyhexanoyl-CoA. (S)-Hydroxyhexanoyl-CoA <=> trans-Hex-2-enoyl-CoA + H2O (R04749, EC 4.2.1.17). Catalysed by enoyl-CoA hydratase: fadB1; 3-hydroxyacyl-CoA dehydrogenase / enoyl-CoA hydratase / 3-hydroxybutyryl-CoA epimerase: AXYL_04498.
23. (S)-Hydroxyhexanoyl-CoA <=> 3-Oxohexanoyl-CoA. (S)-Hydroxyhexanoyl-CoA + NAD+ <=> 3-Oxohexanoyl-CoA + NADH + H+ (R04748, EC 1.1.1.35). Catalysed by 3-hydroxyacyl-CoA dehydrogenase / enoyl-CoA hydratase / 3-hydroxybutyryl-CoA epimerase: AXYL_04498; 3-hydroxyacyl-CoA dehydrogenase: AXYL_03650, fadN, fadJ1, fadJ2, fadJ3.
24. 3-Oxohexanoyl-CoA <=> Butanoyl-CoA + Acetyl-CoA. Acetyl-CoA + Butanoyl-CoA <=> CoA + 3-Oxohexanoyl-CoA (R01177, EC 2.3.1.16, 2.3.1.9). Catalysed by acetyl-CoA C-acetyltransferase: AXYL_00113, atoB2 (AXYL_04415), AXYL_04497, AXYL_04766, atoB3 (AXYL_04779), atoB4 (AXYL_04933), AXYL_05396, AXYL_06721; acetyl-CoA acyltransferase: AXYL_03651, atoB1, AXYL_03944, AXYL_04501.
25. Butanoyl-CoA <=> Crotonoyl-CoA. Butanoyl-CoA + FAD <=> FADH2 + Crotonoyl-CoA (R01175, EC 1.3.8.1, 1.3.8.7, 1.3.99.-). Catalysed by butyryl-CoA dehydrogenase: acdC2; acyl-CoA dehydrogenase: AXYL_00587, AXYL_01702, AXYL_02149, acdC1, AXYL_03352, AXYL_03879, AXYL_04767, AXYL_04780, AXYL_04897, AXYL_05225, AXYL_05797, AXYL_05836; acyl-CoA dehydrogenase: fadE1, fadE2.
26. Crotonoyl-CoA <=> (S)-3-Hydroxybutanoyl-CoA. (S)-3-Hydroxybutanoyl-CoA <=> Crotonoyl-CoA + H2O (R03026, EC 4.2.1.150, 4.2.1.17). Catalysed by enoyl-CoA hydratase: fadB1; short-chain-enoyl-CoA hydratase: fadB2 (AXYL_04899), AXYL_06685; 3-hydroxyacyl-CoA dehydrogenase / enoyl-CoA hydratase / 3-hydroxybutyryl-CoA epimerase: AXYL_04498.
27. (S)-3-Hydroxybutanoyl-CoA <=> Acetoacetyl-CoA. (S)-3-Hydroxybutanoyl-CoA + NAD+ <=> Acetoacetyl-CoA + NADH + H+ (R01975, EC 1.1.1.35). Catalysed by 3-hydroxyacyl-CoA dehydrogenase / enoyl-CoA hydratase / 3-hydroxybutyryl-CoA epimerase: AXYL_04498; 3-hydroxyacyl-CoA dehydrogenase: AXYL_03650, fadN, fadJ1, fadJ2, fadJ3.
28. Acetoacetyl-CoA <=> Acetyl-CoA. 2 Acetyl-CoA <=> CoA + Acetoacetyl-CoA (R00238, EC 2.3.1.16, 2.3.1.9). Catalysed by acetyl-CoA C-acetyltransferase: AXYL_00113, atoB2, AXYL_04497, AXYL_04766, atoB3, atoB4, AXYL_05396, AXYL_06721; acetyl-CoA acyltransferase: AXYL_03651, atoB1, AXYL_03944, AXYL_04501.

Reaction sequence 3
1. Acetyl-CoA + Oxaloacetate <=> Citrate. Citrate + CoA <=> Acetyl-CoA + H2O + Oxaloacetate (R00351, EC 2.3.3.1, 2.3.3.5). Catalysed by citrate synthase: AXYL_00262, AXYL_00510, gltA (AXYL_01634), AXYL_04939, AXYL_05469; 2-methylcitrate synthase: prpC (AXYL_01625).
2. Citrate <=> Isocitrate. Citrate <=> cis-Aconitate + H2O (R01325, EC 4.2.1.3). Catalysed by aconitate hydratase 2 / 2-methylisocitrate dehydratase: acnA1 (AXYL_04420); aconitate hydratase A / 2-methylisocitrate dehydratase: acnA2 (AXYL_04435), acnA3 (AXYL_05325), acnA4 (AXYL_06011). Then: Isocitrate <=> cis-Aconitate + H2O (R01900, EC 4.2.1.3). Catalysed by aconitate hydratase 2 / 2-methylisocitrate dehydratase: acnA1; aconitate hydratase A / 2-methylisocitrate dehydratase: acnA2, acnA3, acnA4. Alternatively: Citrate <=> Isocitrate (R01324, EC 4.2.1.3). Catalysed by aconitate hydratase 2 / 2-methylisocitrate dehydratase: acnA1; aconitate hydratase A / 2-methylisocitrate dehydratase: acnA2, acnA3, acnA4.
3. Isocitrate <=> 2-Oxoglutarate. Isocitrate + NADP+ <=> Oxalosuccinate + NADPH + H+ (R01899, EC 1.1.1.42). Catalysed by isocitrate dehydrogenase: icd1 (AXYL_01184), icd2 (AXYL_03079). Then: Oxalosuccinate <=> 2-Oxoglutarate + CO2 (R00268, EC 1.1.1.42). Catalysed by isocitrate dehydrogenase: icd1, icd2. Alternatively: Isocitrate + NADP+ <=> 2-Oxoglutarate + CO2 + NADPH + H+ (R00267, EC 1.1.1.42). Catalysed by isocitrate dehydrogenase: icd1, icd2.
4. 2-Oxoglutarate + Enzyme N6-(lipoyl)lysine => [Dihydrolipoyllysine-residue succinyltransferase] S-succinyldihydrolipoyllysine. 2-Oxoglutarate + Thiamin diphosphate <=> 3-Carboxy-1-hydroxypropyl-ThPP + CO2 (R00621, EC 1.2.4.2). Catalysed by 2-oxoglutarate dehydrogenase E1 component: sucA (AXYL_01645). Then: 3-Carboxy-1-hydroxypropyl-ThPP + Enzyme N6-(lipoyl)lysine <=> [Dihydrolipoyllysine-residue succinyltransferase] S-succinyldihydrolipoyllysine + Thiamin diphosphate (R03316, EC 1.2.4.2). Catalysed by 2-oxoglutarate dehydrogenase E1 component: sucA. Alternatively: 2-Oxoglutarate + Enzyme N6-(lipoyl)lysine <=> [Dihydrolipoyllysine-residue succinyltransferase] S-succinyldihydrolipoyllysine + CO2 (R01700, EC 1.2.4.2). Catalysed by 2-oxoglutarate dehydrogenase E1 component: sucA.
5. [Dihydrolipoyllysine-residue succinyltransferase] S-succinyldihydrolipoyllysine => Succinyl-CoA + Enzyme N6-(dihydrolipoyl)lysine. Succinyl-CoA + Enzyme N6-(dihydrolipoyl)lysine <=> CoA + [Dihydrolipoyllysine-residue succinyltransferase] S-succinyldihydrolipoyllysine (R02570, EC 2.3.1.61). Catalysed by 2-oxoglutarate dehydrogenase E2 component (dihydrolipoamide succinyltransferase): sucB (AXYL_01646).
6. Enzyme N6-(dihydrolipoyl)lysine <=> Enzyme N6-(lipoyl)lysine. Enzyme N6-(dihydrolipoyl)lysine + NAD+ <=> Enzyme N6-(lipoyl)lysine + NADH + H+ (R07618, EC 1.8.1.4). Catalysed by dihydrolipoyl dehydrogenase: lpdA1 (AXYL_01647), lpdA2 (AXYL_02632), lpdA3 (AXYL_02723), AXYL_03404, lpdA4 (AXYL_04890), lpdA5 (AXYL_05935).
7. Succinyl-CoA <=> Succinate. ATP + Succinate + CoA <=> ADP + Orthophosphate + Succinyl-CoA (R00405, EC 6.2.1.5). Catalysed by succinyl-CoA synthetase alpha subunit: sucD (AXYL_01877); succinyl-CoA synthetase beta subunit: sucC (AXYL_01876). Alternatively: Succinyl-CoA + Acetate <=> Acetyl-CoA + Succinate (R10343, EC 2.8.3.18). Catalysed by succinyl-CoA:acetate CoA-transferase: AXYL_04838.
8. Succinate <=> Fumarate. Quinone + Succinate <=> Hydroquinone + Fumarate (R02164, EC 1.3.5.1). Catalysed by succinate dehydrogenase flavoprotein subunit: sdhA (AXYL_01631); succinate dehydrogenase iron-sulfur subunit: AXYL_01632; succinate dehydrogenase cytochrome b subunit: sdhC (AXYL_01629); succinate dehydrogenase membrane anchor subunit: sdhD (AXYL_01630); succinate dehydrogenase flavoprotein subunit: AXYL_01146; succinate dehydrogenase iron-sulfur subunit: AXYL_01143; succinate dehydrogenase subunit C: AXYL_01144; succinate dehydrogenase subunit D: AXYL_01145.
9. Fumarate <=> (S)-Malate. (S)-Malate <=> Fumarate + H2O (R01082, EC 4.2.1.2). Catalysed by fumarate hydratase, class I: fumA (AXYL_00884), AXYL_02643; fumarate hydratase, class II: fumC (AXYL_00913).
10. (S)-Malate <=> Oxaloacetate. (S)-Malate + NAD+ <=> Oxaloacetate + NADH + H+ (R00342, EC 1.1.1.37). Catalysed by malate dehydrogenase: AXYL_01627.

Reaction sequence 4 (genes listed for only part of it)
1. GTP <=> Formamidopyrimidine nucleoside triphosphate. GTP + H2O <=> Formamidopyrimidine nucleoside triphosphate (R00428, EC 3.5.4.16). Catalysed by GTP cyclohydrolase IA: folE2 (AXYL_02895); GTP cyclohydrolase IB: folE1 (AXYL_01835).
2. Formamidopyrimidine nucleoside triphosphate <=> 2,5-Diaminopyrimidine nucleoside triphosphate. Formamidopyrimidine nucleoside triphosphate + H2O <=> 2,5-Diaminopyrimidine nucleoside triphosphate + Formate (R05046, EC 3.5.4.16). Catalysed by GTP cyclohydrolase IA: folE2; GTP cyclohydrolase IB: folE1.
3. 2,5-Diaminopyrimidine nucleoside triphosphate <=> 2,5-Diamino-6-(5'-triphosphoryl-3',4'-trihydroxy-2'-oxopentyl)-amino-4-oxopyrimidine (R05048, EC 3.5.4.16). Catalysed by GTP cyclohydrolase IA: folE2; GTP cyclohydrolase IB: folE1.
4. 2,5-Diamino-6-(5'-triphosphoryl-3',4'-trihydroxy-2'-oxopentyl)-amino-4-oxopyrimidine <=> 7,8-Dihydroneopterin 3'-triphosphate. 7,8-Dihydroneopterin 3'-triphosphate + H2O <=> 2,5-Diamino-6-(5'-triphosphoryl-3',4'-trihydroxy-2'-oxopentyl)-amino-4-oxopyrimidine (R04639, EC 3.5.4.16). Catalysed by GTP cyclohydrolase IA: folE2; GTP cyclohydrolase IB: folE1.
5. 7,8-Dihydroneopterin 3'-triphosphate <=> Dihydroneopterin phosphate. Reaction R04638. No gene is listed for this step.
6. Dihydroneopterin phosphate <=> 7,8-Dihydroneopterin. Reaction R04621. No gene is listed for this step.
Alternative to steps 5-6: 7,8-Dihydroneopterin 3'-triphosphate <=> 7,8-Dihydroneopterin. 7,8-Dihydroneopterin 3'-triphosphate + 3 H2O <=> 7,8-Dihydroneopterin + 3 Orthophosphate (R04620, EC 3.1.3.1). Catalysed by alkaline phosphatase D: AXYL_03906.
7. 7,8-Dihydroneopterin <=> 6-(Hydroxymethyl)-7,8-dihydropterin. 7,8-Dihydroneopterin <=> Glycolaldehyde + 6-(Hydroxymethyl)-7,8-dihydropterin (R03504, EC 4.1.2.25). Catalysed by 7,8-dihydroneopterin aldolase/epimerase/oxygenase: folB (AXYL_00349).
8. 6-(Hydroxymethyl)-7,8-dihydropterin <=> 6-Hydroxymethyl-7,8-dihydropterin diphosphate. ATP + 6-(Hydroxymethyl)-7,8-dihydropterin <=> AMP + 6-Hydroxymethyl-7,8-dihydropterin diphosphate (R03503, EC 2.7.6.3). Catalysed by 2-amino-4-hydroxy-6-hydroxymethyldihydropteridine diphosphokinase: folK (AXYL_00903).
9. From the product of step 7: 6-(Hydroxymethyl)-7,8-dihydropterin <=> Dihydropteroate. 6-(Hydroxymethyl)-7,8-dihydropterin + 4-Aminobenzoate <=> Dihydropteroate + H2O (R03066, EC 2.5.1.15). Catalysed by dihydropteroate synthase: folP (AXYL_04978).
10. From the product of step 8: 6-Hydroxymethyl-7,8-dihydropterin diphosphate <=> Dihydropteroate. 6-Hydroxymethyl-7,8-dihydropterin diphosphate + 4-Aminobenzoate <=> Diphosphate + Dihydropteroate (R03067, EC 2.5.1.15). Catalysed by dihydropteroate synthase: folP.
11. Dihydropteroate <=> Dihydrofolate. ATP + Dihydropteroate + L-Glutamate <=> ADP + Orthophosphate + Dihydrofolate (R02237, EC 6.3.2.12, 6.3.2.17). Catalysed by dihydrofolate synthase / folylpolyglutamate synthase: folC (AXYL_02792).
12. Dihydrofolate <=> Tetrahydrofolate. Tetrahydrofolate + NAD+ <=> Dihydrofolate + NADH + H+ (R00936, EC 1.5.1.3). Catalysed by dihydrofolate reductase: folA (AXYL_05622). Alternatively: Tetrahydrofolate + NADP+ <=> Dihydrofolate + NADPH + H+ (R00939, EC 1.5.1.3). Catalysed by dihydrofolate reductase: folA.

Reaction sequence 5
1. 5-Phospho-alpha-D-ribose 1-diphosphate + L-Glutamine <=> 5-Phosphoribosylamine. 5-Phosphoribosylamine + Diphosphate + L-Glutamate <=> L-Glutamine + 5-Phospho-alpha-D-ribose 1-diphosphate + H2O (R01072, EC 2.4.2.14). Catalysed by amidophosphoribosyltransferase: purF (AXYL_02795).
2. 5-Phosphoribosylamine <=> 5'-Phosphoribosylglycinamide. ATP + 5-Phosphoribosylamine + Glycine <=> ADP + Orthophosphate + 5'-Phosphoribosylglycinamide (R04144, EC 6.3.4.13). Catalysed by phosphoribosylamine---glycine ligase: purD (AXYL_02109).

The pathway described above: Metabolic pathways - Achromobacter xylosoxidans A8
KEGG pathway axy01100
Class: Pathway map
